2-Oxocarboxylic acid metabolism - Nannocystis punicea
KEGG pathway nann01210
Organism: Nannocystis punicea (Prokaryotes > Bacteria > Myxococcota > Nannocystis)
Genes are placed on KEGG's reference pathway by orthology. The organism may not use every step.
Class: Pathway map

2-Oxocarboxylic acids, also called 2-oxo acids and alpha-keto acids, are the most elementary set of metabolites that includes pyruvate (2-oxopropanoate), 2-oxobutanoate, oxaloacetate (2-oxosuccinate) and 2-oxoglutarate. This diagram illustrates the architecture of chain extension and modification reaction modules for 2-oxocarboxylic acids. The chain extension module RM001 is a tricarboxylic pathway where acetyl-CoA derived carbon is used to extend the chain length by one. The chain modification modules RM002 (including RM032) and RM033, together with a reductive amination step (RC00006 or RC00036), generate basic and branched-chain amino acids, respectively. The modification module RM030 is used in the biosynthesis of glucosinolates, a class of plant secondary metabolites, for conversion to oxime followed by addition of thio-glucose moiety. Furthermore, the chain extension from 2-oxoadipate to 2-oxosuberate is followed by coenzyme B biosynthesis in methonogenic archaea.

Citrate cycle, first carbon oxidation, oxaloacetate => 2-oxoglutarate (module M00010, complete in this genome):
1) Oxaloacetate + Acetyl-CoA => Citrate. Citrate + CoA <=> Acetyl-CoA + H2O + Oxaloacetate (R00351, EC 2.3.3.1). Catalysed by citrate synthase: O0S08_14980, O0S08_33980, O0S08_33985.
2) Citrate => Isocitrate. Citrate <=> cis-Aconitate + H2O (R01325, EC 4.2.1.3). Catalysed by aconitate hydratase: acnA (O0S08_12940). Then: Isocitrate <=> cis-Aconitate + H2O (R01900, EC 4.2.1.3). Catalysed by aconitate hydratase: acnA. Alternatively: Citrate <=> Isocitrate (R01324, EC 4.2.1.3). Catalysed by aconitate hydratase: acnA.
3) Isocitrate => 2-Oxoglutarate. Isocitrate + NADP+ <=> Oxalosuccinate + NADPH + H+ (R01899, EC 1.1.1.42). Catalysed by isocitrate dehydrogenase: icd (O0S08_29485). Then: Oxalosuccinate <=> 2-Oxoglutarate + CO2 (R00268, EC 1.1.1.42). Catalysed by isocitrate dehydrogenase: icd. Alternatively: Isocitrate + NADP+ <=> 2-Oxoglutarate + CO2 + NADPH + H+ (R00267, EC 1.1.1.42). Catalysed by isocitrate dehydrogenase: icd.

Ornithine biosynthesis, glutamate => ornithine (module M00028, partly present):
1) L-Glutamate => N-Acetyl-L-glutamate. Acetyl-CoA + L-Glutamate <=> CoA + N-Acetyl-L-glutamate (R00259, EC 2.3.1.1). Catalysed by bifunctional N-acetylglutamate synthase/kinase: O0S08_24910.
2) N-Acetyl-L-glutamate => N-Acetyl-L-glutamate 5-phosphate. ATP + N-Acetyl-L-glutamate <=> ADP + N-Acetyl-L-glutamate 5-phosphate (R02649, EC 2.7.2.8). Catalysed by acetylglutamate kinase: argB (O0S08_15755); bifunctional N-acetylglutamate synthase/kinase: O0S08_24910.
3) N-Acetyl-L-glutamate 5-phosphate => N-Acetyl-L-glutamate 5-semialdehyde. N-Acetyl-L-glutamate 5-semialdehyde + Orthophosphate + NADP+ <=> N-Acetyl-L-glutamate 5-phosphate + NADPH + H+ (R03443, EC 1.2.1.38). Catalysed by N-acetyl-gamma-glutamyl-phosphate reductase: argC (O0S08_15750), argC (O0S08_24915).
4) N-Acetyl-L-glutamate 5-semialdehyde => N-Acetylornithine. N-Acetylornithine + 2-Oxoglutarate <=> N-Acetyl-L-glutamate 5-semialdehyde + L-Glutamate (R02283, EC 2.6.1.11). Catalysed by acetylornithine/N-succinyldiaminopimelate aminotransferase: O0S08_24930.
5) N-Acetylornithine => L-Ornithine. Reaction R00669 or R02282. No gene is listed for this step.

Further reactions:
- Pyruvate => (S)-2-Acetolactate. (S)-2-Acetolactate + CO2 <=> 2 Pyruvate (R00226, EC 2.2.1.6). Catalysed by acetolactate synthase I/II/III large subunit: O0S08_34140.
- 3-Methyl-2-oxobutanoic acid <=> L-Valine. L-Valine + 2-Oxoglutarate <=> 3-Methyl-2-oxobutanoic acid + L-Glutamate (R01214, EC 2.6.1.42). Catalysed by branched-chain amino acid aminotransferase: O0S08_13905, O0S08_25595, O0S08_31740.
- 2-Oxobutanoate => (S)-2-Aceto-2-hydroxybutanoate. Pyruvate + 2-Oxobutanoate <=> (S)-2-Aceto-2-hydroxybutanoate + CO2 (R08648, EC 2.2.1.6). Catalysed by acetolactate synthase I/II/III large subunit: O0S08_34140.
- (S)-3-Methyl-2-oxopentanoic acid <=> L-Isoleucine. L-Isoleucine + 2-Oxoglutarate <=> (S)-3-Methyl-2-oxopentanoic acid + L-Glutamate (R02199, EC 2.6.1.42). Catalysed by branched-chain amino acid aminotransferase: O0S08_13905, O0S08_25595, O0S08_31740.
- D-erythro-3-Methylmalate => 2-Oxobutanoate. 2-Oxobutanoate + CO2 + NADH + H+ <=> D-erythro-3-Methylmalate + NAD+ (R00994, EC 1.1.1.85). Catalysed by 3-isopropylmalate dehydrogenase: O0S08_44930.
- (2R,3S)-3-Isopropylmalate => (2S)-2-Isopropyl-3-oxosuccinate. (2R,3S)-3-Isopropylmalate + NAD+ <=> (2S)-2-Isopropyl-3-oxosuccinate + NADH + H+ (R04426, EC 1.1.1.85). Catalysed by 3-isopropylmalate dehydrogenase: O0S08_44930.
- L-Aspartate => 4-Phospho-L-aspartate. ATP + L-Aspartate <=> ADP + 4-Phospho-L-aspartate (R00480, EC 2.7.2.4). Catalysed by aspartate kinase: O0S08_16130, O0S08_48575.
- Links 2-Oxoglutarate + L-Phenylalanine and L-Glutamate + Phenylpyruvate. L-Phenylalanine + 2-Oxoglutarate <=> Phenylpyruvate + L-Glutamate (R00694, EC 2.6.1.1). Catalysed by aspartate aminotransferase: O0S08_13040, O0S08_23100.
- Links 2-Oxoglutarate + L-Tyrosine and L-Glutamate + 3-(4-Hydroxyphenyl)pyruvate. L-Tyrosine + 2-Oxoglutarate <=> 3-(4-Hydroxyphenyl)pyruvate + L-Glutamate (R00734, EC 2.6.1.1). Catalysed by aspartate aminotransferase: O0S08_13040, O0S08_23100.
- 2-Oxoglutarate => Succinyl-CoA. 2 Reduced ferredoxin + Succinyl-CoA + CO2 + 2 H+ <=> 2 Oxidized ferredoxin + 2-Oxoglutarate + CoA (R01197, EC 1.2.7.11, 1.2.7.3). Catalysed by 2-oxoglutarate/2-oxoacid ferredoxin oxidoreductase subunit alpha: O0S08_09070; 2-oxoglutarate/2-oxoacid ferredoxin oxidoreductase subunit beta: O0S08_09065.
- 2-Oxoglutarate => Succinyl-CoA. 2-Oxoglutarate + CoA + NAD+ <=> Succinyl-CoA + CO2 + NADH + H+ (R08549, EC 1.2.1.105). Catalysed by 2-oxoglutarate dehydrogenase E1 component: O0S08_09110; dihydrolipoyl dehydrogenase: lpdA (O0S08_09100), O0S08_44160, lpdA (O0S08_48595); 2-oxoglutarate dehydrogenase E2 component (dihydrolipoamide succinyltransferase): odhB (O0S08_09105).
- 2-Oxoadipate => Glutaryl-CoA. 2-Oxoadipate + CoA + NAD+ <=> Glutaryl-CoA + CO2 + NADH + H+ (R01933, EC 1.2.1.-). Catalysed by dihydrolipoyl dehydrogenase: lpdA, O0S08_44160; 2-oxoglutarate dehydrogenase E2 component (dihydrolipoamide succinyltransferase): odhB.
- Pyruvate => Acetyl-CoA. Pyruvate + CoA + NAD+ <=> Acetyl-CoA + CO2 + NADH + H+ (R00209, EC 1.2.1.104). Catalysed by pyruvate dehydrogenase E1 component subunit alpha: O0S08_12985; pyruvate dehydrogenase E1 component subunit beta: O0S08_12980; dihydrolipoyl dehydrogenase: lpdA, O0S08_44160; pyruvate dehydrogenase E2 component (dihydrolipoyllysine-residue acetyltransferase): O0S08_12975, O0S08_48590.
- Pyruvate => Acetyl-CoA. 2 Reduced ferredoxin + Acetyl-CoA + CO2 + 2 H+ <=> 2 Oxidized ferredoxin + Pyruvate + CoA (R01196, EC 1.2.7.11). Catalysed by 2-oxoglutarate/2-oxoacid ferredoxin oxidoreductase subunit alpha: O0S08_09070; 2-oxoglutarate/2-oxoacid ferredoxin oxidoreductase subunit beta: O0S08_09065.
- 3-Methyl-2-oxobutanoic acid => 2-Methylpropanoyl-CoA. 3-Methyl-2-oxobutanoic acid + CoA + NAD+ <=> 2-Methylpropanoyl-CoA + CO2 + NADH + H+ (R01210, EC 1.2.1.25). Catalysed by dihydrolipoyl dehydrogenase: lpdA, O0S08_44160.
- 2-Oxobutanoate <=> (S)-2-Aminobutanoate. (S)-2-Aminobutanoate + 2-Oxoglutarate <=> 2-Oxobutanoate + L-Glutamate (R10991, EC 2.6.1.42). Catalysed by branched-chain amino acid aminotransferase: O0S08_13905, O0S08_25595, O0S08_31740.
- (S)-3-Methyl-2-oxopentanoic acid => (S)-2-Methylbutanoyl-CoA. (S)-3-Methyl-2-oxopentanoic acid + CoA + NAD+ <=> (S)-2-Methylbutanoyl-CoA + CO2 + NADH + H+ (R03171, EC 1.2.1.25). Catalysed by dihydrolipoyl dehydrogenase: lpdA, O0S08_44160.
- Oxaloacetate <=> L-Aspartate. L-Aspartate + 2-Oxoglutarate <=> Oxaloacetate + L-Glutamate (R00355, EC 2.6.1.1). Catalysed by aspartate aminotransferase: O0S08_13040, O0S08_23100.
- (2R,3S)-3-Isopropylmalate => 4-Methyl-2-oxopentanoate. (2R,3S)-3-Isopropylmalate + NAD+ <=> 4-Methyl-2-oxopentanoate + CO2 + NADH + H+ (R10052, EC 1.1.1.85). Catalysed by 3-isopropylmalate dehydrogenase: O0S08_44930.
- 4-Methyl-2-oxopentanoate <=> L-Leucine. L-Leucine + 2-Oxoglutarate <=> 4-Methyl-2-oxopentanoate + L-Glutamate (R01090, EC 2.6.1.42). Catalysed by branched-chain amino acid aminotransferase: O0S08_13905, O0S08_25595, O0S08_31740.
- 4-Methyl-2-oxopentanoate => 3-Methylbutanoyl-CoA. 4-Methyl-2-oxopentanoate + CoA + NAD+ <=> 3-Methylbutanoyl-CoA + CO2 + NADH + H+ (R01651, EC 1.2.1.25). Catalysed by dihydrolipoyl dehydrogenase: lpdA, O0S08_44160.
- Links 2-Oxo-5-methylthiopentanoic acid and Homomethionine. 2-Oxo-5-methylthiopentanoic acid + L-Amino acid <=> Homomethionine + 2-Oxo acid (R08622, EC 2.6.1.-). Catalysed by branched-chain amino acid aminotransferase: O0S08_13905, O0S08_25595, O0S08_31740.
- Links 2-Oxo-6-methylthiohexanoic acid and Dihomomethionine. 2-Oxo-6-methylthiohexanoic acid + L-Amino acid <=> Dihomomethionine + 2-Oxo acid (R08626, EC 2.6.1.-). Catalysed by branched-chain amino acid aminotransferase: O0S08_13905, O0S08_25595, O0S08_31740.

Modules complete in this genome:
- Citrate cycle, first carbon oxidation, oxaloacetate => 2-oxoglutarate (M00010)
- Citrate cycle, second carbon oxidation, 2-oxoglutarate => oxaloacetate (M00011)
- Pyruvate oxidation, pyruvate => acetyl-CoA (M00307)

Related pathways:
- Citrate cycle (TCA cycle); Arginine biosynthesis; Alanine, aspartate and glutamate metabolism; Glycine, serine and threonine metabolism; Cysteine and methionine metabolism; Valine, leucine and isoleucine biosynthesis; Lysine biosynthesis; Lysine degradation; Pyruvate metabolism; Propanoate metabolism; Methane metabolism
